One subsystem of 2024217.0 (lanl/friendlyNets), a genome-scale metabolic model of Prevotella sp. P5-50: 59 reactions and 37 genes.
The model file names no subsystems; reactions are grouped by the subsystem or pathway that their identifiers have in BiGG, VMH, KEGG or MetaCyc, so a group may be only a fragment of its pathway.

1. XTP pyrophosphohydrolase, EC 3.6.1.-, 3.6.1.19, 3.6.1.66
   XTP + H2O => XMP + PPi + 2 H+  (cytosol)
   Genes: WP_094390988.1

2. Xanthosine-5'-phosphate:L-glutamine amido-ligase (AMP-forming), EC 6.3.5.2
   H2O + ATP + L-Glutamine + XMP => PPi + AMP + L-Glutamate + 3 H+ + GMP  (cytosol)
   Genes: WP_094390121.1 or WP_094390121.1

3. Guanosine 5'-monophosphate phosphohydrolase, EC 3.1.3.5
   GMP + H2O => Guanosine + Phosphate  (cytosol)
   Genes: WP_254046834.1 or WP_094434476.1 or WP_094434206.1

4. guanosine:phosphate alpha-D-ribosyltransferase, EC 2.4.2.1, 2.4.2.15
   Phosphate + Guanosine <=> Guanine + Ribose 1-phosphate  (cytosol)
   Genes: WP_094436082.1 or WP_254046893.1

5. GMP:diphosphate 5-phospho-alpha-D-ribosyltransferase, EC 2.4.2.22, 2.4.2.7, 2.4.2.8
   PRPP + Guanine => PPi + H+ + GMP  (cytosol)
   Genes: WP_094434432.1

6. ATP:GMP phosphotransferase, EC 2.7.4.8
   ATP + H+ + GMP <=> ADP + GDP  (cytosol)
   Genes: WP_094389801.1

7. Deoxyguanosine:orthophosphate ribosyltransferase, EC 2.4.2.1, 2.4.2.4
   Phosphate + Deoxyguanosine <=> Guanine + deoxyribose-1-phosphate  (cytosol)
   Genes: WP_094436082.1 or WP_254046893.1

8. Guanine aminohydrolase, EC 3.5.4.3
   H2O + H+ + Guanine => NH3 + XAN  (cytosol)
   Genes: WP_094435227.1

9. XMP:pyrophosphate phosphoribosyltransferase, EC 2.4.2.22, 2.4.2.8
   PRPP + XAN => PPi + H+ + XMP  (cytosol)
   Genes: WP_094434844.1

10. Xanthosine 5'-phosphate phosphohydrolase, EC 3.1.3.5
   H2O + XMP => Xanthosine + Phosphate  (cytosol)
   Genes: WP_254046834.1 or WP_094434476.1 or WP_094434206.1

11. Xanthosine:orthophosphate ribosyltransferase, EC 2.4.2.-, 2.4.2.1
   Phosphate + Xanthosine <=> XAN + Ribose 1-phosphate  (cytosol)
   Genes: WP_094436082.1 or WP_254046893.1

12. inosine:phosphate alpha-D-ribosyltransferase, EC 2.4.2.1, 2.4.2.15
   Inosine + Phosphate <=> Ribose 1-phosphate + HYXN  (cytosol)
   Genes: WP_094436082.1 or WP_254046893.1

13. IMP:diphosphate phospho-D-ribosyltransferase, EC 2.4.2.8
   PRPP + HYXN => IMP + PPi + H+  (cytosol)
   Genes: WP_094434432.1

14. IMP:L-aspartate ligase (GDP-forming), EC 6.3.4.4
   GTP + L-Aspartate + IMP => Phosphate + GDP + 2 H+ + Adenylosuccinate  (cytosol)
   Genes: WP_094390399.1

15. N6-(1,2-dicarboxyethyl)AMP AMP-lyase (fumarate-forming), EC 4.3.2.2
   Adenylosuccinate <=> AMP + Fumarate  (cytosol)
   Genes: WP_094391390.1 or WP_094391390.1

16. 1-(5'-Phosphoribosyl)-5-amino-4-(N-succinocarboxamide)-imidazole AMP-lyase, EC 4.3.2.2
   SAICAR <=> H+ + Fumarate + AICAR  (cytosol)
   Genes: WP_094391390.1

17. 1-(5'-Phosphoribosyl)-5-amino-4-imidazolecarboxamide:pyrophosphate phosphoribosyltransferase, EC 2.4.2.7
   AICAR + PPi + H+ <=> 5-Amino-4-imidazolecarboxyamide + PRPP  (cytosol)
   Genes: WP_094434848.1

18. AMP:diphosphate phospho-D-ribosyltransferase, EC 2.4.2.7, 2.4.2.8
   PRPP + Adenine => PPi + AMP + H+  (cytosol)
   Genes: WP_094434848.1

19. 5-phosphoribosylamine:diphosphate phospho-alpha-D-ribosyltransferase (glutamate-amidating), EC 2.4.2.14
   H2O + L-Glutamine + PRPP => 5-Phosphoribosylamine + PPi + L-Glutamate + H+  (cytosol)
   Genes: WP_094435146.1 or WP_094391454.1

20. 5-Phospho-D-ribosylamine:glycine ligase (ADP-forming), EC 6.3.4.13
   ATP + Glycine + 5-Phosphoribosylamine => GAR + ADP + Phosphate + H+  (cytosol)
   Genes: WP_094436678.1

21. 10-Formyltetrahydrofolate:5'-phosphoribosyl-5-amino-4-imidazolecarboxamide formyltransferase, EC 2.1.2.3
   10-Formyltetrahydrofolate + AICAR <=> Tetrahydrofolate + FAICAR  (cytosol)
   Genes: WP_256387688.1 or WP_094391238.1

22. IMP 1,2-hydrolase (decyclizing), EC 2.1.2.3, 3.5.4.10
   H2O + IMP <=> FAICAR  (cytosol)
   Genes: WP_094391238.1

23. Inosine 5'-monophosphate phosphohydrolase, EC 3.1.3.5, 3.1.3.99
   H2O + IMP => Phosphate + Inosine  (cytosol)
   Genes: WP_094434206.1 or WP_254046834.1 or WP_094434476.1

24. ATP:inosine 5'-phosphotransferase, EC 2.7.1.73
   ATP + Inosine => ADP + H+ + IMP  (cytosol)

25. IMP:NAD+ oxidoreductase, EC 1.1.1.205
   H2O + NAD + IMP <=> NADH + H+ + XMP  (cytosol)
   Genes: WP_094435446.1

26. Deoxyinosine:orthophosphate ribosyltransferase, EC 2.4.2.1, 2.4.2.4
   Phosphate + Deoxyinosine <=> HYXN + deoxyribose-1-phosphate  (cytosol)
   Genes: WP_094436082.1 or WP_254046893.1

27. Deoxyadenosine:orthophosphate ribosyltransferase, EC 2.4.2.1
   Phosphate + Deoxyadenosine <=> deoxyribose-1-phosphate + Adenine  (cytosol)
   Genes: WP_094436082.1 or WP_254046893.1

28. Adenosine:phosphate alpha-D-ribosyltransferase, EC 2.4.2.1
   Phosphate + Adenosine <=> Adenine + Ribose 1-phosphate  (cytosol)
   Genes: WP_094436082.1 or WP_254046893.1

29. Adenosine 3',5'-phosphate 5'-nucleotidohydrolase, EC 3.1.4.17, 3.1.4.53
   cAMP + H2O <=> AMP + H+  (cytosol)
   Genes: WP_094434525.1

30. guanosine-3',5'-bis(diphosphate) 3'-diphosphohydrolase, EC 3.1.7.2
   Guanosine 3',5'-bis(diphosphate) + H2O => GDP + PPi  (cytosol)
   Genes: WP_094434208.1

31. Inosine 5'-triphosphate pyrophosphohydrolase, EC 3.6.1.-, 3.6.1.19, 3.6.1.8
   ITP + H2O => PPi + 2 H+ + IMP  (cytosol)
   Genes: WP_094390988.1

32. ATP:AMP phosphotransferase, EC 2.7.4.3
   ATP + AMP + H+ <=> 2 ADP  (cytosol)
   Genes: WP_094434434.1

33. 2'-Deoxyguanosine 5'-triphosphate:oxydized-thioredoxin 2'-oxidoreductase, EC 1.17.4.2
   GTP + trdrd => H2O + dGTP + trdox  (cytosol)
   Genes: WP_094434020.1

34. dGTP:pyruvate 2-O-phosphotransferase, EC 2.7.1.40
   dGTP + Pyruvate <=> dGDP + Phosphoenolpyruvate + H+  (cytosol)
   Genes: WP_094391593.1

35. dATP:pyruvate 2-O-phosphotransferase, EC 2.7.1.40
   Pyruvate + dATP <=> Phosphoenolpyruvate + H+ + dADP  (cytosol)
   Genes: WP_094391593.1

36. ATP:dAMP phosphotransferase, EC 2.7.4.11, 2.7.4.3
   dAMP + ATP + H+ <=> ADP + dADP  (cytosol)
   Genes: WP_094434434.1

37. ATP:(d)GMP phosphotransferase, EC 2.7.4.12, 2.7.4.8
   ATP + H+ + dGMP <=> ADP + dGDP  (cytosol)
   Genes: WP_094389801.1

38. 2'-Deoxyguanosine 5'-triphosphate diphosphohydrolase, EC 3.6.1.-, 3.6.1.19
   H2O + dGTP => PPi + 2 H+ + dGMP  (cytosol)
   Genes: WP_094390910.1

39. 2'-Deoxyguanosine 5'-monophosphate phosphohydrolase, EC 3.1.3.5
   dGMP + H2O => Deoxyguanosine + Phosphate  (cytosol)
   Genes: WP_254046834.1 or WP_094434476.1 or WP_094434206.1

40. dGTP triphosphohydrolase, EC 3.1.5.1
   Deoxyguanosine + Triphosphate => H2O + dGTP  (cytosol)

41. Adenosine 5'-monophosphate phosphohydrolase, EC 3.1.3.5
   H2O + AMP => Phosphate + Adenosine  (cytosol)
   Genes: WP_254046834.1 or WP_094434476.1 or WP_094434206.1

42. ATP:adenosine 5'-phosphotransferase, EC 2.7.1.20, 2.7.1.74
   ATP + Adenosine => ADP + AMP + H+  (cytosol)

43. 5-carboxyamino-1-(5-phospho-D-ribosyl)imidazole carboxymutase, EC 5.4.99.18
   5-phosphoribosyl-5-carboxyaminoimidazole <=> 5'-Phosphoribosyl-4-carboxy-5-aminoimidazole  (cytosol)
   Genes: WP_094434959.1

44. 1-(5-Phosphoribosyl)-5-amino-4-carboxyimidazole:L-aspartate ligase (ADP-forming), EC 6.3.2.6
   5'-Phosphoribosyl-4-carboxy-5-aminoimidazole + ATP + L-Aspartate => SAICAR + ADP + Phosphate + H+  (cytosol)
   Genes: WP_094435892.1

45. ADPribose ribophosphohydrolase, EC 3.6.1.-, 3.6.1.13, 3.6.1.21
   ADPribose + H2O => AMP + 2 H+ + ribose-5-phosphate  (cytosol)
   Genes: WP_094391589.1

46. GTP:pyruvate 2-O-phosphotransferase, EC 2.7.1.40
   Pyruvate + GTP => GDP + Phosphoenolpyruvate + H+  (cytosol)
   Genes: WP_094391593.1

47. ATP:GTP 3'-diphosphotransferase, EC 2.7.6.5
   ATP + GTP => Guanosine 5'-triphosphate,3'-diphosphate + AMP + 2 H+  (cytosol)
   Genes: WP_094434208.1 or WP_094436164.1

48. GTP phosphohydrolase (vesicle-releasing), EC 3.6.1.15, 3.6.1.5, 3.6.5.1
   H2O + GTP => Phosphate + GDP + H+  (cytosol)
   Genes: WP_094390438.1

49. 5'-Phosphoribosylformylglycinamide:L-glutamine amido-ligase (ADP-forming), EC 6.3.5.3
   N-Formyl-GAR + H2O + ATP + L-Glutamine => ADP + Phosphate + L-Glutamate + H+ + 5'-Phosphoribosylformylglycinamidine  (cytosol)
   Genes: WP_094389715.1 and WP_094389715.1

50. 2-(Formamido)-N1-(5-phosphoribosyl)acetamidine cyclo-ligase (ADP-forming), EC 6.3.3.1
   5'-Phosphoribosylformylglycinamidine + ATP => AIR + ADP + Phosphate + H+  (cytosol)
   Genes: WP_094390925.1

51. GTP diphosphohydrolase (diphosphate-forming), EC 3.6.1.19, 3.6.1.8
   H2O + GTP => PPi + 2 H+ + GMP  (cytosol)
   Genes: WP_094390910.1

52. 2'-Deoxyguanosine 5'-diphosphate:oxidized-thioredoxin 2'-oxidoreductase, EC 1.17.4.1
   GDP + trdrd => H2O + dGDP + trdox  (cytosol)
   Genes: WP_094391263.1 or WP_094434519.1 or WP_094390050.1 or WP_094389607.1

53. ATP diphosphohydrolase (diphosphate-forming), EC 3.6.1.8
   H2O + ATP => PPi + AMP + 2 H+  (cytosol)
   Genes: WP_094390910.1

54. 2'-Deoxyinosine-5'-triphosphate pyrophosphohydrolase, EC 3.6.1.-, 3.6.1.19
   dITP + H2O => dIMP + PPi + 2 H+  (cytosol)
   Genes: WP_094390988.1

55. 2'-Deoxyadenosine 5'-triphosphate:oxydized-thioredoxin 2'-oxidoreductase, EC 1.17.4.2
   ATP + trdrd => H2O + dATP + trdox  (cytosol)
   Genes: WP_094434020.1

56. rxn04457
   5-Hydroxy-2-oxo-4-ureido-2,5-dihydro-1H-imidazole-5-carboxylate => (R)-Allantoin + CO2  (cytosol)

57. ATP:GDP phosphotransferase, EC 2.7.4.6
   ATP + GDP => ADP + GTP  (cytosol)

58. 2'-Deoxyadenosine 5'-monophosphate phosphohydrolase, EC 3.1.3.5
   H2O + dAMP => Phosphate + Deoxyadenosine  (cytosol)
   Genes: WP_094434206.1 or WP_254046834.1 or WP_094434476.1

59. ATP:deoxyadenosine 5'-phosphotransferase, EC 2.7.1.76
   ATP + Deoxyadenosine => ADP + H+ + dAMP  (cytosol)

Subsystem: Purine metabolism